menaquinol-9 biosynthesis in an organism or community that the file does not name
Subsystem of filtered-Reactions.tbl (DriesClose/Validation-PaRMMoSaHN), a genome-scale metabolic model of an organism or community that the file does not name. It holds 3 reactions and 1 gene.

- S-Adenosyl-L-methionine + Demethylphylloquinone → H+ + S-Adenosyl-homocysteine + Vitamin K1 in the cytosol. rxn04674 (EC 2.1.1.163), encoded by KDHFCO_03975.
- S-Adenosyl-L-methionine + 2-Demethylmenaquinol 8 → H+ + S-Adenosyl-homocysteine + Menaquinol 8 in the cytosol. S-adenosylmethione:2-demthylmenaquinole methyltransferase (menaquinone 8) (EC 2.1.1.163), encoded by KDHFCO_03975.
- S-Adenosyl-L-methionine + 2-[(2E,6E,10E,14E,18E)-3,7,11,15,19,23-hexamethyltetracosa-2,6,10,14,18,22-hexaen-1-yl]naphthalene-1,4-diol → H+ + S-Adenosyl-homocysteine + Menaquinol6 in the cytosol. RXN-9220 (EC 2.1.1.163), encoded by KDHFCO_03975.